phosphatidylcholine biosynthesis V in an organism or community that the file does not name
Subsystem of Mergem of draft translated to metanetx (mergem v1.1.0) (natJimenez/eukaryo_methods), a genome-scale metabolic model of an organism or community that the file does not name. It holds 3 reactions and 1 gene.
The model file names no subsystems; reactions are grouped by the subsystem or pathway that their identifiers have in BiGG, VMH, KEGG or MetaCyc, so a group may be only a fragment of its pathway.

1. phosphatidylethanolamine N-methyltransferase
   S-adenosyl-L-methionine + an L-1-phosphatidylethanolamine -> a phosphatidyl-N-methylethanolamine + S-adenosyl-L-homocysteine + H+  (cytosol)
   Genes: gp_EGV__NINE____EIGHT____NINE____FIVE____THREE______FOUR____SIX______ONE__

2. phosphatidyl-N-methylethanolamine N-methyltransferase
   S-adenosyl-L-methionine + a phosphatidyl-N-methylethanolamine -> a phosphatidyl-N-dimethylethanolamine + H+ + S-adenosyl-L-homocysteine  (cytosol)
   Genes: gp_EGV__NINE____EIGHT____NINE____FIVE____THREE______FOUR____SIX______ONE__

3. phosphatidyl-N-dimethylethanolamine N-methyltransferase
   S-adenosyl-L-methionine + a phosphatidyl-N-dimethylethanolamine -> H+ + a phosphatidylcholine + S-adenosyl-L-homocysteine  (cytosol)
   Genes: gp_EGV__NINE____EIGHT____NINE____FIVE____THREE______FOUR____SIX______ONE__